Purine synthesis in Streptococcus agalactiae FSL S3 654
Subsystem of AGORA2 Streptococcus agalactiae FSL S3 654, a genome-scale metabolic model of Streptococcus agalactiae FSL S3 654, version 2.01. It holds 11 reactions and 11 genes.

- N6-(1,2-Dicarboxyethyl)-AMP ⇌ AMP + Fumarate in the cytosol. adenylsuccinate lyase (EC 4.3.2.2), encoded by (SAG0009_RS0104875 or WP_000572889.1) or (WP_000572889.1 or SAG0009_RS0104875).
- (S)-2-[5-Amino-1-(5-phospho-D-ribosyl)imidazole-4-carboxamido]succinate ⇌ 5-Amino-1-(5-Phospho-D-ribosyl)imidazole-4-carboxamide + Fumarate in the cytosol. adenylosuccinate lyase (EC 4.3.2.2), encoded by (SAG0009_RS0104875 or WP_000572889.1) or (SAG0009_RS0104875 or WP_000572889.1).
- 10-Formyltetrahydrofolate + 5-Amino-1-(5-Phospho-D-ribosyl)imidazole-4-carboxamide ⇌ 5-Formamido-1-(5-phospho-D-ribosyl)imidazole-4-carboxamide + 5,6,7,8-Tetrahydrofolate in the cytosol. Phosphoribosylaminoimidazolecarboxamide Formyltransferase (EC 2.1.2.3), encoded by 1154773.3.1848_12.peg.
- Water + IMP ⇌ 5-Formamido-1-(5-phospho-D-ribosyl)imidazole-4-carboxamide in the cytosol. IMP Cyclohydrolase (EC 2.1.2.3, 3.5.4.10), encoded by 1154773.3.1848_12.peg.
- L-glutamine + Water + 5-Phospho-alpha-D-ribose 1-diphosphate → L-glutamate + Diphosphate + 5-Phospho-beta-D-ribosylamine in the cytosol. Glutamine Phosphoribosyldiphosphate Amidotransferase (EC 2.4.2.14), encoded by 1154773.3.1844.peg.
- ATP + Glycine + 5-Phospho-beta-D-ribosylamine → ADP + N1-(5-Phospho-D-ribosyl)glycinamide + proton + hydrogenphosphate in the cytosol. phosphoribosylglycinamide synthetase (EC 6.3.4.13), encoded by 1154773.3.1861.peg.
- 10-Formyltetrahydrofolate + N1-(5-Phospho-D-ribosyl)glycinamide → N2-Formyl-N1-(5-phospho-D-ribosyl)glycinamide + proton + 5,6,7,8-Tetrahydrofolate in the cytosol. phosphoribosylglycinamide formyltransferase, irreversible (EC 2.1.2.2), encoded by 1154773.3.1846_3.peg.
- ATP + N2-Formyl-N1-(5-phospho-D-ribosyl)glycinamide + L-glutamine + Water → ADP + 2-(Formamido)-N1-(5-phospho-D-ribosyl)acetamidine + L-glutamate + proton + hydrogenphosphate in the cytosol. Phosphoribosylformylglycinamidine Synthase (EC 6.3.5.3), encoded by 1154773.3.1843_5_6.peg or 1154773.3.1843_5_6.peg.
- ATP + 2-(Formamido)-N1-(5-phospho-D-ribosyl)acetamidine → ADP + 5-amino-1-(5-phospho-D-ribosyl)imidazole + 2 proton + hydrogenphosphate in the cytosol. phosphoribosylaminoimidazole synthase (EC 6.3.3.1), encoded by 1154773.3.1845_8.peg.
- 5-amino-1-(5-phospho-D-ribosyl)imidazole + ATP + Bicarbonate → 5-amino-1-(5-phospho-D-ribosyl)imidazole-4-carboxylate + ADP + proton + hydrogenphosphate in the cytosol. Phosphoribosylaminoimidazole carboxylase (EC 4.1.1.21), encoded by 1154773.3.1862_22.peg or 1154773.3.1863_9.peg.
- 5-amino-1-(5-phospho-D-ribosyl)imidazole-4-carboxylate + L-aspartate + ATP → (S)-2-[5-Amino-1-(5-phospho-D-ribosyl)imidazole-4-carboxamido]succinate + ADP + proton + hydrogenphosphate in the cytosol. phosphoribosylaminoimidazolesuccinocarboxamide synthase (EC 6.3.2.6), encoded by 1154773.3.1841_10.peg.